Metabolic pathways - Sphingomonas rhizophila (part 6 of 6)
KEGG pathway srhi01100
Organism: Sphingomonas rhizophila (Prokaryotes > Bacteria > Alphaproteobacteria > Sphingomonas)
The steps and any description are KEGG's general ones. This genome's genes are matched to them by orthology.

Further reactions:
* NAD+ <=> Nicotinamide. NAD+ + Protein N6-acetyl-L-lysine + H2O <=> Nicotinamide + Protein lysine + O-Acetyl-ADP-ribose + H+ (R10634, EC 2.3.1.286). Catalysed by NAD-dependent protein deacetylase/lipoamidase: H9L12_06835.
* NAD+ <=> NADP+. NADPH + NAD+ + H+ <=> NADP+ + NADH + H+ (R13176, EC 7.1.1.1). Catalysed by proton-translocating NAD(P)+ transhydrogenase subunit alpha: H9L12_03795, H9L12_03805; proton-translocating NAD(P)+ transhydrogenase subunit beta: H9L12_03810.
* dGDP <=> dGTP. dGTP + Pyruvate <=> dGDP + Phosphoenolpyruvate (R01858, EC 2.7.1.40). Catalysed by pyruvate kinase: pyk.
* dGDP <=> dGMP. ATP + dGMP <=> ADP + dGDP (R02090, EC 2.7.4.8). Catalysed by guanylate kinase: gmk.
* dCDP <=> dCMP. ATP + dCMP <=> ADP + dCDP (R01665, EC 2.7.4.25). Catalysed by CMP/dCMP kinase: H9L12_07625.
* 4-Methyl-2-oxopentanoate <=> L-Leucine. L-Leucine + H2O + NAD+ <=> 4-Methyl-2-oxopentanoate + Ammonia + NADH + H+ (R01088, EC 1.4.1.9). Catalysed by leucine dehydrogenase: H9L12_04260.
* Links Enzyme N6-(lipoyl)lysine + 4-Methyl-2-oxopentanoate and [Dihydrolipoyllysine-residue (2-methylpropanoyl)transferase] S-(3-methylbutanoyl)dihydrolipoyllysine. 4-Methyl-2-oxopentanoate + Enzyme N6-(lipoyl)lysine <=> [Dihydrolipoyllysine-residue (2-methylpropanoyl)transferase] S-(3-methylbutanoyl)dihydrolipoyllysine + CO2 (R01702, EC 1.2.4.4). Catalysed by 2-oxoisovalerate dehydrogenase E1 component subunit alpha: H9L12_01740; 2-oxoisovalerate dehydrogenase E1 component subunit beta: H9L12_01735; 2-oxoisovalerate dehydrogenase E1 component: H9L12_06965.
* 1,4-beta-D-Mannan <=> D-Mannose. 1,4-beta-D-Mannan + (n-1) H2O <=> n D-Mannose (R01332, EC 3.2.1.78). Catalysed by mannan endo-1,4-beta-mannosidase: H9L12_00340.
* L-Alanine <=> Pyruvate. L-Alanine + NAD+ + H2O <=> Pyruvate + Ammonia + NADH + H+ (R00396, EC 1.4.1.1). Catalysed by alanine dehydrogenase: ald (H9L12_04305).
* 4-Guanidinobutanamide <=> 4-Guanidinobutanoate. 4-Guanidinobutanamide + H2O <=> 4-Guanidinobutanoate + Ammonia (R03180, EC 3.5.1.4). Catalysed by amidase: H9L12_12185.
* Indole <=> L-Tryptophan. L-Serine + Indole <=> L-Tryptophan + H2O (R00674, EC 4.2.1.20). Catalysed by tryptophan synthase alpha chain: trpA; tryptophan synthase beta chain: trpB.
* Pyridoxal phosphate <=> Pyridoxamine phosphate. Pyridoxamine phosphate + H2O + Oxygen <=> Pyridoxal phosphate + Ammonia + Hydrogen peroxide (R00277, EC 1.4.3.5). Catalysed by pyridoxamine 5'-phosphate oxidase: pdxH.
* O-Phospho-L-serine <=> L-Cysteine. O-Phospho-L-serine + Hydrogen sulfide <=> L-Cysteine + Orthophosphate (R07274, EC 2.5.1.47). Catalysed by cysteine synthase: cysK.
* Thymidine <=> dTMP. ATP + Thymidine <=> ADP + dTMP (R01567, EC 2.7.1.21). Catalysed by thymidine kinase: H9L12_02050.
* dTTP <=> dTMP. dTTP + H2O <=> dTMP + Diphosphate (R11323, EC 3.6.1.9, 3.6.1.-). Catalysed by nucleoside triphosphate diphosphatase: mazG; nucleoside triphosphate pyrophosphatase: maf, H9L12_11675.
* Thymidine <=> dTMP. dTMP + H2O <=> Thymidine + Orthophosphate (R01569, EC 3.1.3.5). Catalysed by 5'-nucleotidase: H9L12_03505; 5'/3'-nucleotidase: surE.
* 3-Hydroxypimeloyl-CoA <=> 3-Oxopimeloyl-CoA. 3-Hydroxypimeloyl-CoA + NAD+ <=> 3-Oxopimeloyl-CoA + NADH + H+ (R05305, EC 1.1.1.35). Catalysed by 3-hydroxyacyl-CoA dehydrogenase: H9L12_08245.
* 3-Oxopimeloyl-CoA <=> Glutaryl-CoA. 3-Oxopimeloyl-CoA + CoA <=> Glutaryl-CoA + Acetyl-CoA (R05586, EC 2.3.1.16). Catalysed by acetyl-CoA acyltransferase: H9L12_03120, H9L12_08445.
* Biotin <=> Biotinyl-5'-AMP. ATP + Biotin <=> Diphosphate + Biotinyl-5'-AMP (R01074, EC 6.3.4.15). Catalysed by BirA family transcriptional regulator, biotin operon repressor / biotin---[acetyl-CoA-carboxylase] ligase: H9L12_05810.
* Biotinyl-5'-AMP <=> Holo-[carboxylase]. Biotinyl-5'-AMP + Apo-[carboxylase] <=> AMP + Holo-[carboxylase] (R05145, EC 6.3.4.15). Catalysed by BirA family transcriptional regulator, biotin operon repressor / biotin---[acetyl-CoA-carboxylase] ligase: H9L12_05810.
* HCO3- <=> CO2. HCO3- + H+ <=> CO2 + H2O (R10092, EC 4.2.1.1). Catalysed by carbonic anhydrase: H9L12_04965.
* Maltose <=> D-Glucose. Maltose + H2O <=> 2 D-Glucose (R00028, EC 3.2.1.20). Catalysed by alpha-glucosidase: H9L12_01585, H9L12_01590, H9L12_01965.
* Tetrahydrobiopterin <=> 4a-Hydroxytetrahydrobiopterin. L-Phenylalanine + Tetrahydrobiopterin + Oxygen <=> L-Tyrosine + 4a-Hydroxytetrahydrobiopterin (R07211, EC 1.14.16.1). Catalysed by phenylalanine-4-hydroxylase: H9L12_12845.
* 4a-Hydroxytetrahydrobiopterin <=> Dihydrobiopterin. 4a-Hydroxytetrahydrobiopterin <=> Dihydrobiopterin + H2O (R04734, EC 4.2.1.96). Catalysed by 4a-hydroxytetrahydrobiopterin dehydratase: H9L12_12850.
* Tetrahydrobiopterin <=> 7,8-Dihydrobiopterin. Tetrahydrobiopterin + NADP+ <=> 7,8-Dihydrobiopterin + NADPH + H+ (R11765, EC 1.5.1.3). Catalysed by dihydrofolate reductase: H9L12_08455.
* Naringenin <=> Naringenin 7-O-beta-D-glucoside. Naringenin 7-O-beta-D-glucoside + H2O <=> Naringenin + beta-D-Glucose (R13081, EC 3.2.1.21). Catalysed by beta-glucosidase: H9L12_00265, H9L12_00305, H9L12_09405, H9L12_09775, H9L12_10290.
* (S)-4-Hydroxymandelonitrile <=> Dhurrin. Dhurrin + H2O <=> (S)-4-Hydroxymandelonitrile + beta-D-Glucose (R10035, EC 3.2.1.21). Catalysed by beta-glucosidase: H9L12_00265, H9L12_00305, H9L12_09405, H9L12_09775, H9L12_10290.
* S-(Hydroxymethyl)glutathione <=> S-Formylglutathione. S-(Hydroxymethyl)glutathione + NAD+ <=> S-Formylglutathione + NADH + H+ (R06983, EC 1.1.1.284). Catalysed by S-(hydroxymethyl)glutathione dehydrogenase / alcohol dehydrogenase: H9L12_00195.
* S-Formylglutathione <=> Formate. S-Formylglutathione + H2O <=> Formate + Glutathione (R00527, EC 3.1.2.12). Catalysed by S-formylglutathione hydrolase: fghA (H9L12_00205).
* myo-Inositol 4-phosphate <=> myo-Inositol. myo-Inositol 4-phosphate + H2O <=> myo-Inositol + Orthophosphate (R01186, EC 3.1.3.25). Catalysed by myo-inositol-1(or 4)-monophosphatase: H9L12_05910.
* Agmatine <=> N-Carbamoylputrescine. Agmatine + H2O <=> N-Carbamoylputrescine + Ammonia (R01416, EC 3.5.3.12). Catalysed by agmatine deiminase: H9L12_06245.
* N-Carbamoylputrescine <=> Putrescine. N-Carbamoylputrescine + H2O <=> Putrescine + CO2 + Ammonia (R01152, EC 3.5.1.53). Catalysed by N-carbamoylputrescine amidase: aguB (H9L12_06250).
* 3,4-Dihydroxymandelaldehyde <=> 3,4-Dihydroxyphenylethyleneglycol. 3,4-Dihydroxyphenylethyleneglycol + NAD+ <=> 3,4-Dihydroxymandelaldehyde + NADH + H+ (R04880, EC 1.1.1.1). Catalysed by S-(hydroxymethyl)glutathione dehydrogenase / alcohol dehydrogenase: H9L12_00195.
* L-Glutamate 5-semialdehyde <=> L-Glutamate. L-Glutamate 5-semialdehyde + NAD+ + H2O <=> L-Glutamate + NADH + H+ (R00245, EC 1.2.1.88). Catalysed by RHH-type transcriptional regulator, proline utilization regulon repressor / proline dehydrogenase / delta 1-pyrroline-5-carboxylate dehydrogenase: putA.
* 3'-Phosphoadenylyl sulfate <=> Adenylyl sulfate. 3'-Phosphoadenylyl sulfate + H2O <=> Adenylyl sulfate + Orthophosphate (R00508, EC 3.1.3.7). Catalysed by 3'(2'), 5'-bisphosphate nucleotidase: cysQ (H9L12_07225).
* Arabinan <=> L-Arabinose. Arabinan + H2O <=> Arabinan + L-Arabinose (R01762, EC 3.2.1.55). Catalysed by alpha-L-arabinofuranosidase: H9L12_00255.
* Raffinose <=> Sucrose. Raffinose + H2O <=> D-Galactose + Sucrose (R01103, EC 3.2.1.22). Catalysed by alpha-galactosidase: H9L12_00335.
* Melibiose <=> D-Glucose. Melibiose + H2O <=> D-Galactose + D-Glucose (R01101, EC 3.2.1.22). Catalysed by alpha-galactosidase: H9L12_00335.
* D-Gal alpha 1->6D-Gal alpha 1->6D-Glucose <=> D-Galactose. D-Gal alpha 1->6D-Gal alpha 1->6D-Glucose + H2O <=> D-Galactose + Melibiose (R05549, EC 3.2.1.22). Catalysed by alpha-galactosidase: H9L12_00335.
* Raffinose <=> Stachyose. Stachyose + H2O <=> Raffinose + D-Galactose (R03634, EC 3.2.1.22). Catalysed by alpha-galactosidase: H9L12_00335.
* Lactosylceramide <=> Globotriaosylceramide. H2O + Globotriaosylceramide <=> D-Galactose + Lactosylceramide (R05961, EC 3.2.1.22). Catalysed by alpha-galactosidase: H9L12_00335.
* CDP-diacylglycerol <=> Phosphatidylglycerophosphate. CDP-diacylglycerol + sn-Glycerol 3-phosphate <=> CMP + Phosphatidylglycerophosphate (R01801, EC 2.7.8.5). Catalysed by CDP-diacylglycerol---glycerol-3-phosphate 3-phosphatidyltransferase: pgsA (H9L12_07570).
* Cardiolipin <=> Phosphatidylglycerol. 2 Phosphatidylglycerol <=> Cardiolipin + Glycerol (R07390, EC 2.7.8.-). Catalysed by cardiolipin synthase A/B: H9L12_10840.
* D-Glucose 6-phosphate <=> D-Glucose. ATP + D-Glucose <=> ADP + D-Glucose 6-phosphate (R00299, EC 2.7.1.2). Catalysed by glucokinase: H9L12_02305.
* D-Glucose 6-phosphate <=> D-Fructose 6-phosphate (R00771, EC 5.3.1.9). Catalysed by glucose-6-phosphate isomerase: pgi.
* Glutathione <=> Cys-Gly. Glutathione + H2O <=> Cys-Gly + L-Glutamate (R00494, EC 3.4.19.13). Catalysed by gamma-glutamyltranspeptidase / glutathione hydrolase: ggt (H9L12_10960).
* Cys-Gly <=> Glycine + L-Cysteine. Cys-Gly + H2O <=> L-Cysteine + Glycine (R00899, EC 3.4.11.1, 3.4.11.2). Catalysed by leucyl aminopeptidase: H9L12_05525; aminopeptidase N: pepN (H9L12_10360).
* Glutathione <=> (5-L-Glutamyl)-L-amino acid. Glutathione + L-Amino acid <=> Cys-Gly + (5-L-Glutamyl)-L-amino acid (R01262, EC 2.3.2.2). Catalysed by gamma-glutamyltranspeptidase / glutathione hydrolase: ggt.
* Glutathione <=> R-S-Glutathione. RX + Glutathione <=> Halide + R-S-Glutathione (R03522, EC 2.5.1.18). Catalysed by glutathione S-transferase: gstA (H9L12_02205), H9L12_02725, H9L12_06070, H9L12_07170, H9L12_10545, H9L12_10570.
* R-S-Glutathione <=> R-S-Cysteinylglycine. R-S-Glutathione + H2O <=> R-S-Cysteinylglycine + L-Glutamate (R03916, EC 2.3.2.2). Catalysed by gamma-glutamyltranspeptidase / glutathione hydrolase: ggt.
* R-S-Cysteinylglycine <=> S-Substituted L-cysteine. R-S-Cysteinylglycine + H2O <=> S-Substituted L-cysteine + Glycine (R04951, EC 3.4.11.1, 3.4.11.2). Catalysed by leucyl aminopeptidase: H9L12_05525; aminopeptidase N: pepN.
* Glutathione disulfide <=> Glutathione. 2 Glutathione + NADP+ <=> Glutathione disulfide + NADPH + H+ (R00115, EC 1.8.1.7). Catalysed by glutathione reductase (NADPH): gorA (H9L12_06810).
* Glutathione disulfide <=> Glutathione. Hydrogen peroxide + 2 Glutathione <=> Glutathione disulfide + 2 H2O (R00274, EC 1.11.1.9). Catalysed by glutathione peroxidase: H9L12_04380.
* Glutathione disulfide <=> Glutathione. 2 Glutathione + ROOH <=> Glutathione disulfide + H2O + ROH (R12578, EC 1.11.1.27). Catalysed by glutaredoxin/glutathione-dependent peroxiredoxin: H9L12_04465.
* Nitroalkane <=> Nitrite. Ethylnitronate + Oxygen + Reduced FMN <=> Acetaldehyde + Nitrite + FMN + H2O (R00025, EC 1.13.12.16). Catalysed by nitronate monooxygenase: H9L12_04010.
* Peptide <=> L-Proline. Peptide + H2O <=> L-Proline + Peptide (R00135, EC 3.4.11.5). Catalysed by proline iminopeptidase: H9L12_06885, pip (H9L12_09285).
* 4-Hydroxy-2-oxoglutarate <=> Glyoxylate. 4-Hydroxy-2-oxoglutarate <=> Pyruvate + Glyoxylate (R00470, EC 4.1.3.42). Catalysed by 2-dehydro-3-deoxyphosphogluconate aldolase / (4S)-4-hydroxy-2-oxoglutarate aldolase: eda.
* L-Asparagine <=> L-Aspartate. L-Asparagine + H2O <=> L-Aspartate + Ammonia (R00485, EC 3.5.1.1). Catalysed by L-asparaginase / beta-aspartyl-peptidase: H9L12_12130.
* L-Asparagine <=> L-Aspartate. ATP + L-Aspartate + L-Glutamine + H2O <=> AMP + Diphosphate + L-Asparagine + L-Glutamate (R00578, EC 6.3.5.4). Catalysed by asparagine synthase (glutamine-hydrolysing): H9L12_03900.
* ITP <=> IMP. ITP + H2O <=> IMP + Diphosphate (R00720, EC 3.6.1.66). Catalysed by XTP/dITP diphosphohydrolase: rdgB; nucleoside triphosphate diphosphatase: mazG.
* ITP <=> IDP. ATP + IDP <=> ADP + ITP (R00722, EC 2.7.4.6). Catalysed by nucleoside-diphosphate kinase: ndk.
* Ethanol <=> Acetaldehyde. Ethanol + NADP+ <=> Acetaldehyde + NADPH + H+ (R00746, EC 1.1.1.2). Catalysed by alcohol dehydrogenase (NADP+): H9L12_01655.
* Ethanol <=> Acetaldehyde. Ethanol + NAD+ <=> Acetaldehyde + NADH + H+ (R00754, EC 1.1.1.1). Catalysed by S-(hydroxymethyl)glutathione dehydrogenase / alcohol dehydrogenase: H9L12_00195.
* Dolichyl phosphate D-mannose <=> GDP-mannose + Dolichyl phosphate. GDP-mannose + Dolichyl phosphate <=> GDP + Dolichyl phosphate D-mannose (R01009, EC 2.4.1.83). Catalysed by dolichol-phosphate mannosyltransferase: H9L12_02860.
* ADP-ribose <=> D-Ribose 5-phosphate. ADP-ribose + H2O <=> AMP + D-Ribose 5-phosphate (R01054, EC 3.6.1.13, 3.6.1.-). Catalysed by ADP-ribose diphosphatase: H9L12_07335.
* Acyl-[acyl-carrier protein] <=> trans-2,3-Dehydroacyl-[acyl-carrier protein]. Acyl-[acyl-carrier protein] + NADP+ <=> trans-2,3-Dehydroacyl-[acyl-carrier protein] + NADPH + H+ (R01404, EC 1.3.1.10). Catalysed by enoyl-[acyl-carrier protein] reductase I: fabI.
* D-Xylose <=> D-Xylonolactone. D-Xylose + NAD+ <=> D-Xylonolactone + NADH + H+ (R01429, EC 1.1.1.175). Catalysed by D-xylose 1-dehydrogenase: H9L12_00275.
* D-Xylonate <=> 2-Dehydro-3-deoxy-D-xylonate. D-Xylonate <=> 2-Dehydro-3-deoxy-D-xylonate + H2O (R02429, EC 4.2.1.82). Catalysed by xylonate dehydratase: H9L12_00290.
* Cob(I)alamin <=> Cobamide coenzyme. ATP + Cob(I)alamin <=> Triphosphate + Cobamide coenzyme (R01492, EC 2.5.1.17). Catalysed by cob(I)alamin adenosyltransferase: H9L12_11090.
* Deoxycytidine <=> dCMP. dCMP + H2O <=> Deoxycytidine + Orthophosphate (R01664, EC 3.1.3.5). Catalysed by 5'-nucleotidase: H9L12_03505; 5'/3'-nucleotidase: surE.
* Pyridoxal <=> Pyridoxamine. Pyridoxamine + H2O + Oxygen <=> Pyridoxal + Ammonia + Hydrogen peroxide (R01710, EC 1.4.3.5). Catalysed by pyridoxamine 5'-phosphate oxidase: pdxH.
* Pyridoxal <=> Pyridoxine. Pyridoxine + Oxygen <=> Pyridoxal + Hydrogen peroxide (R01711, EC 1.4.3.5). Catalysed by pyridoxamine 5'-phosphate oxidase: pdxH.
* (R)-S-Lactoylglutathione <=> (R)-Lactate. (R)-S-Lactoylglutathione + H2O <=> Glutathione + (R)-Lactate (R01736, EC 3.1.2.6). Catalysed by hydroxyacylglutathione hydrolase: H9L12_13025.
* O-Acetyl-L-homoserine <=> L-Homoserine. Acetyl-CoA + L-Homoserine <=> CoA + O-Acetyl-L-homoserine (R01776, EC 2.3.1.31). Catalysed by homoserine O-acetyltransferase/O-succinyltransferase: H9L12_02350.
* Nicotinamide-beta-riboside <=> Nicotinamide D-ribonucleotide. Nicotinamide D-ribonucleotide + H2O <=> Nicotinamide-beta-riboside + Orthophosphate (R02323, EC 3.1.3.5). Catalysed by 5'-nucleotidase: H9L12_03505; 5'/3'-nucleotidase: surE.
* Nicotinamide D-ribonucleotide <=> NAD+. NAD+ + H2O <=> AMP + Nicotinamide D-ribonucleotide (R00103, EC 3.6.1.22, 3.6.1.9). Catalysed by NAD+ diphosphatase: nudC; nucleoside triphosphate diphosphatase: mazG.
* Nicotinamide D-ribonucleotide <=> NAD+. ATP + Nicotinamide D-ribonucleotide <=> Diphosphate + NAD+ (R00137, EC 2.7.7.18). Catalysed by nicotinate-nucleotide adenylyltransferase: H9L12_09575.
* Nicotinamide D-ribonucleotide <=> Nicotinate D-ribonucleotide. Nicotinamide D-ribonucleotide + H2O <=> Nicotinate D-ribonucleotide + Ammonia (R02322, EC 3.5.1.42). Catalysed by nicotinamide-nucleotide amidase: H9L12_04980.
* Deoxycytidine <=> Deoxyuridine. Deoxycytidine + H2O <=> Deoxyuridine + Ammonia (R02485, EC 3.5.4.5). Catalysed by cytidine deaminase: H9L12_03500.
* Deoxyuridine <=> dUMP. ATP + Deoxyuridine <=> ADP + dUMP (R02099, EC 2.7.1.21). Catalysed by thymidine kinase: H9L12_02050.
* Deoxyuridine <=> dUMP. dUMP + H2O <=> Deoxyuridine + Orthophosphate (R02102, EC 3.1.3.5). Catalysed by 5'-nucleotidase: H9L12_03505; 5'/3'-nucleotidase: surE.
* (R)-S-Lactoylglutathione <=> Methylglyoxal. (R)-S-Lactoylglutathione <=> Glutathione + Methylglyoxal (R02530, EC 4.4.1.5). Catalysed by lactoylglutathione lyase: H9L12_10940.
* beta-D-Fructose 6-phosphate <=> alpha-D-Glucose 6-phosphate. alpha-D-Glucose 6-phosphate <=> beta-D-Fructose 6-phosphate (R02740, EC 5.3.1.9). Catalysed by glucose-6-phosphate isomerase: pgi.
* 3-Oxoacyl-[acyl-carrier protein] <=> (3R)-3-Hydroxyacyl-[acyl-carrier protein]. (3R)-3-Hydroxyacyl-[acyl-carrier protein] + NADP+ <=> 3-Oxoacyl-[acyl-carrier protein] + NADPH + H+ (R02767, EC 1.1.1.100). Catalysed by 3-oxoacyl-[acyl-carrier protein] reductase: fabG.
* (3R)-3-Hydroxyacyl-[acyl-carrier protein] <=> trans-2,3-Dehydroacyl-[acyl-carrier protein]. (3R)-3-Hydroxyacyl-[acyl-carrier protein] <=> trans-2,3-Dehydroacyl-[acyl-carrier protein] + H2O (R10208, EC 4.2.1.59). Catalysed by 3-hydroxyacyl-[acyl-carrier-protein] dehydratase: fabZ.
* UDP-N-acetylmuramoyl-L-alanine <=> UDP-N-acetylmuramoyl-L-alanyl-D-glutamate. ATP + UDP-N-acetylmuramoyl-L-alanine + D-Glutamate <=> ADP + Orthophosphate + UDP-N-acetylmuramoyl-L-alanyl-D-glutamate (R02783, EC 6.3.2.9). Catalysed by UDP-N-acetylmuramoylalanine--D-glutamate ligase: murD (H9L12_08950).
* UDP-N-acetylmuramoyl-L-alanyl-gamma-D-glutamyl-L-lysine <=> UDPMurNAc(oyl-L-Ala-D-gamma-Glu-L-Lys-D-Ala-D-Ala). ATP + UDP-N-acetylmuramoyl-L-alanyl-gamma-D-glutamyl-L-lysine + D-Alanyl-D-alanine <=> ADP + Orthophosphate + UDPMurNAc(oyl-L-Ala-D-gamma-Glu-L-Lys-D-Ala-D-Ala) (R04573, EC 6.3.2.10). Catalysed by UDP-N-acetylmuramoyl-tripeptide--D-alanyl-D-alanine ligase: H9L12_08960.
* UDPMurNAc(oyl-L-Ala-D-gamma-Glu-L-Lys-D-Ala-D-Ala) <=> MurAc(oyl-L-Ala-D-gamma-Glu-L-Lys-D-Ala-D-Ala)-diphospho-undecaprenol. UDPMurNAc(oyl-L-Ala-D-gamma-Glu-L-Lys-D-Ala-D-Ala) + di-trans,poly-cis-Undecaprenyl phosphate <=> UMP + MurAc(oyl-L-Ala-D-gamma-Glu-L-Lys-D-Ala-D-Ala)-diphospho-undecaprenol (R05629, EC 2.7.8.13). Catalysed by phospho-N-acetylmuramoyl-pentapeptide-transferase: H9L12_08955.
* MurAc(oyl-L-Ala-D-gamma-Glu-L-Lys-D-Ala-D-Ala)-diphospho-undecaprenol <=> Undecaprenyl-diphospho-N-acetylmuramoyl-(N-acetylglucosamine)-L-alanyl-gamma-D-glutamyl-L-lysyl-D-alanyl-D-alanine. MurAc(oyl-L-Ala-D-gamma-Glu-L-Lys-D-Ala-D-Ala)-diphospho-undecaprenol + UDP-N-acetyl-alpha-D-glucosamine <=> Undecaprenyl-diphospho-N-acetylmuramoyl-(N-acetylglucosamine)-L-alanyl-gamma-D-glutamyl-L-lysyl-D-alanyl-D-alanine + UDP (R05662, EC 2.4.1.227). Catalysed by UDP-N-acetylglucosamine--N-acetylmuramyl-(pentapeptide) pyrophosphoryl-undecaprenol N-acetylglucosamine transferase: murG.
* XTP <=> Xanthosine 5'-phosphate. XTP + H2O <=> Xanthosine 5'-phosphate + Diphosphate (R02720, EC 3.6.1.66). Catalysed by XTP/dITP diphosphohydrolase: rdgB.
* Pantetheine <=> Pantetheine 4'-phosphate. ATP + Pantetheine <=> ADP + Pantetheine 4'-phosphate (R02971, EC 2.7.1.33). Catalysed by type III pantothenate kinase: H9L12_05800.
* UDP-N-acetylmuramoyl-L-alanine <=> UDP-N-acetylmuramate. ATP + UDP-N-acetylmuramate + L-Alanine <=> ADP + Orthophosphate + UDP-N-acetylmuramoyl-L-alanine (R03193, EC 6.3.2.8). Catalysed by UDP-N-acetylmuramate--alanine ligase: H9L12_07390, H9L12_08935.
* 3-Carboxy-cis,cis-muconate <=> 3,4-Dihydroxybenzoate. 3,4-Dihydroxybenzoate + Oxygen <=> 3-Carboxy-cis,cis-muconate (R01631, EC 1.13.11.3). Catalysed by protocatechuate 3,4-dioxygenase, beta subunit: H9L12_01725.
* 3'-AMP <=> Adenosine. 3'-AMP + H2O <=> Adenosine + Orthophosphate (R01562, EC 3.1.3.6). Catalysed by 5'/3'-nucleotidase: surE.
* 3'-UMP <=> Uridine. 3'-UMP + H2O <=> Uridine + Orthophosphate (R01877, EC 3.1.3.6). Catalysed by 5'/3'-nucleotidase: surE.
* Carbamate <=> Carbamoyl phosphate. ATP + Carbamate <=> ADP + Carbamoyl phosphate (R01395, EC 6.3.5.5). Catalysed by carbamoyl-phosphate synthase large subunit: carB; carbamoyl-phosphate synthase small subunit: carA.
* D-Allose 6-phosphate <=> D-Allulose 6-phosphate (R09030, EC 5.3.1.6). Catalysed by ribose 5-phosphate isomerase B: rpiB.
* L-Selenocysteine <=> L-Alanine + Hydrogen selenide. L-Selenocysteine + Reduced acceptor <=> Hydrogen selenide + L-Alanine + Acceptor (R03599, EC 4.4.1.16). Catalysed by cysteine desulfurase / selenocysteine lyase: H9L12_11005.
* Glutaminyl-tRNA <=> L-Glutamyl-tRNA(Gln). Glutaminyl-tRNA + L-Glutamate + Orthophosphate + ADP <=> L-Glutamyl-tRNA(Gln) + L-Glutamine + ATP + H2O (R03905, EC 6.3.5.7). Catalysed by aspartyl-tRNA(Asn)/glutamyl-tRNA(Gln) amidotransferase subunit A: gatA (H9L12_04150); aspartyl-tRNA(Asn)/glutamyl-tRNA(Gln) amidotransferase subunit B: gatB (H9L12_04155); aspartyl-tRNA(Asn)/glutamyl-tRNA(Gln) amidotransferase subunit C: gatC (H9L12_04145).
* 3'-CMP <=> Cytidine. 3'-CMP + H2O <=> Cytidine + Orthophosphate (R02370, EC 3.1.3.6). Catalysed by 5'/3'-nucleotidase: surE.
* 3-Hydroxyisovaleryl-CoA <=> 3-Methylcrotonyl-CoA. 3-Hydroxyisovaleryl-CoA <=> 3-Methylcrotonyl-CoA + H2O (R04137, EC 4.2.1.17). Catalysed by enoyl-CoA hydratase: H9L12_02185.
* alpha-D-Galactosyl-(1->4)-beta-D-galactosyl-(1->4)-beta-D-glucosyl-(1<->1)-ceramide <=> Lactosylceramide. alpha-D-Galactosyl-(1->4)-beta-D-galactosyl-(1->4)-beta-D-glucosyl-(1<->1)-ceramide + H2O <=> D-Galactose + Lactosylceramide (R03618, EC 3.2.1.22). Catalysed by alpha-galactosidase: H9L12_00335.
* (2S,3S)-3-Hydroxy-2-methylbutanoyl-CoA <=> 2-Methylbut-2-enoyl-CoA. (2S,3S)-3-Hydroxy-2-methylbutanoyl-CoA <=> 2-Methylbut-2-enoyl-CoA + H2O (R04204, EC 4.2.1.17). Catalysed by enoyl-CoA hydratase: H9L12_02185.
* 2-Methylbut-2-enoyl-CoA <=> (S)-2-Methylbutanoyl-CoA. (S)-2-Methylbutanoyl-CoA + Acceptor <=> 2-Methylbut-2-enoyl-CoA + Reduced acceptor (R03172, EC 1.3.8.7). Catalysed by acyl-CoA dehydrogenase: H9L12_00175, H9L12_03665.
* Selenohomocysteine <=> L-Selenomethionine. Selenohomocysteine + 5-Methyltetrahydropteroyltri-L-glutamate <=> L-Selenomethionine + Tetrahydropteroyltri-L-glutamate (R09365, EC 2.1.1.13). Catalysed by 5-methyltetrahydrofolate--homocysteine methyltransferase: metH, H9L12_08700.
* L-Selenomethionine <=> Methaneselenol. L-Selenomethionine + H2O <=> Methaneselenol + Ammonia + 2-Oxobutanoate (R04770, EC 4.4.1.11). Catalysed by methionine-gamma-lyase: H9L12_09975.
* L-Selenomethionine <=> Selenomethionyl-tRNA(Met). ATP + L-Selenomethionine + tRNA(Met) <=> AMP + Diphosphate + Selenomethionyl-tRNA(Met) (R04773, EC 6.1.1.10). Catalysed by methionyl-tRNA synthetase: H9L12_05035.
* Guanosine 3'-phosphate <=> Guanosine. Guanosine 3'-phosphate + H2O <=> Guanosine + Orthophosphate (R02148, EC 3.1.3.6). Catalysed by 5'/3'-nucleotidase: surE.
* trans-3-Chloroallyl aldehyde <=> trans-3-Chloro-2-propene-1-ol. trans-3-Chloro-2-propene-1-ol + NAD+ <=> trans-3-Chloroallyl aldehyde + NADH + H+ (R05233, EC 1.1.1.1). Catalysed by S-(hydroxymethyl)glutathione dehydrogenase / alcohol dehydrogenase: H9L12_00195.
* cis-3-Chloroallyl aldehyde <=> cis-3-Chloro-2-propene-1-ol. cis-3-Chloro-2-propene-1-ol + NAD+ <=> cis-3-Chloroallyl aldehyde + NADH + H+ (R05234, EC 1.1.1.1). Catalysed by S-(hydroxymethyl)glutathione dehydrogenase / alcohol dehydrogenase: H9L12_00195.
* L-Allothreonine <=> Glycine. L-Allothreonine <=> Glycine + Acetaldehyde (R06171, EC 4.1.2.48). Catalysed by threonine aldolase: H9L12_10370.
* Linamarin <=> Acetone cyanohydrin. Linamarin + H2O <=> Acetone cyanohydrin + beta-D-Glucose (R10040, EC 3.2.1.21). Catalysed by beta-glucosidase: H9L12_00265, H9L12_00305, H9L12_09405, H9L12_09775, H9L12_10290.
* (S)-2-Aminobutanoate <=> 2-Oxobutanoate. (S)-2-Aminobutanoate + 2-Oxoglutarate <=> 2-Oxobutanoate + L-Glutamate (R10991, EC 2.6.1.42). Catalysed by branched-chain amino acid aminotransferase: H9L12_03625.
* (S)-2-Aminobutanoate <=> gamma-L-Glutamyl-L-2-aminobutyrate. ATP + L-Glutamate + (S)-2-Aminobutanoate <=> ADP + Orthophosphate + gamma-L-Glutamyl-L-2-aminobutyrate (R10993, EC 6.3.2.2). Catalysed by glutamate---cysteine ligase: H9L12_09280.
* gamma-L-Glutamyl-L-2-aminobutyrate <=> Ophthalmate. ATP + gamma-L-Glutamyl-L-2-aminobutyrate + Glycine <=> ADP + Orthophosphate + Ophthalmate (R10994, EC 6.3.2.3). Catalysed by glutathione synthase: H9L12_00080, gshB.
* Acyl-[acyl-carrier protein] <=> Acyl phosphate. Acyl-[acyl-carrier protein] + Orthophosphate <=> Acyl phosphate + Acyl-carrier protein (R12240, EC 2.3.1.274). Catalysed by phosphate acyltransferase: plsX (H9L12_13005).
* Daidzin <=> Daidzein. Daidzin + H2O <=> Daidzein + beta-D-Glucose (R13051, EC 3.2.1.21). Catalysed by beta-glucosidase: H9L12_00265, H9L12_00305, H9L12_09405, H9L12_09775, H9L12_10290.
* Acyl-[acyl-carrier protein] + Malonyl-[acyl-carrier protein] <=> 3-Oxoacyl-[acyl-carrier protein] + CO2 + Acyl-carrier protein (R02768, EC 2.3.1.179). Catalysed by 3-oxoacyl-[acyl-carrier-protein] synthase II: fabF.

Other genes on the map:
* ccoN (H9L12_10205): cytochrome-c oxidase, cbb3-type subunit I [K00404; EC 7.1.1.9]
* ccoO (H9L12_10200): cytochrome-c oxidase, cbb3-type subunit II [K00405]
* H9L12_10195: cbb3-type cytochrome c oxidase subunit 3 [K00407]
* petA (H9L12_06505): ubiquinol-cytochrome c reductase iron-sulfur subunit [K00411; EC 7.1.1.8]
* H9L12_06495: cytochrome c1 [K00413]
* H9L12_07050: F0F1 ATP synthase subunit A [K02108]
* H9L12_07035: F0F1 ATP synthase subunit B [K02109]
* H9L12_07040: ATPase [K02109]
* H9L12_07045: F0F1 ATP synthase subunit C [K02110]
* H9L12_02885: F0F1 ATP synthase subunit alpha [K02111; EC 7.1.2.2, 7.2.2.1]
* atpD (H9L12_02875): F0F1 ATP synthase subunit beta [K02112; EC 7.1.2.2, 7.2.2.1]
* H9L12_02890: F0F1 ATP synthase subunit delta [K02113]
* H9L12_02865: ATP synthase F1 subunit epsilon [K02114]
* H9L12_02880: F0F1 ATP synthase subunit gamma [K02115]
* H9L12_12675: cytochrome c oxidase assembly protein [K02258]
* ctaD (H9L12_12645): cytochrome c oxidase subunit I [K02274; EC 7.1.1.9]
* coxB (H9L12_12640): cytochrome c oxidase subunit II [K02275; EC 7.1.1.9]
* H9L12_12680: cytochrome c oxidase subunit 3 [K02276; EC 7.1.1.9]
* H9L12_07710: transglycosylase domain-containing protein [K05366; EC 2.4.99.28, 3.4.16.4]
* H9L12_08150: PBP1A family penicillin-binding protein [K05366; EC 2.4.99.28, 3.4.16.4]
* H9L12_05050: D-alanyl-D-alanine carboxypeptidase [K07258; EC 3.4.16.4]
* H9L12_09670: cytochrome c family protein [K08738]

Modules complete in this genome:
* Serine biosynthesis, glycerate-3P => serine (M00020)
* Cysteine biosynthesis, serine => cysteine (M00021)
* Shikimate pathway, phosphoenolpyruvate + erythrose-4P => chorismate (M00022)
* Tryptophan biosynthesis, chorismate => tryptophan (M00023)
* Ornithine biosynthesis, glutamate => ornithine (M00028)
* Adenine ribonucleotide biosynthesis, IMP => ADP,ATP (M00049)
* Guanine ribonucleotide biosynthesis, IMP => GDP,GTP (M00050)
* Pyrimidine ribonucleotide biosynthesis, UMP => UDP/UTP,CDP/CTP (M00052)
* Deoxyribonucleotide biosynthesis, ADP/GDP/CDP/UDP => dATP/dGTP/dCTP/dUTP (M00053)
* Tyrosine degradation, tyrosine => homogentisate (M00044)
* Histidine degradation, histidine => N-formiminoglutamate => glutamate (M00045)
* NADH:quinone oxidoreductase, prokaryotes (M00144)
* Succinate dehydrogenase, prokaryotes (M00149)
* Glutathione biosynthesis, glutamate => glutathione (M00118)
* Pentose phosphate pathway, non-oxidative phase, fructose-6P => ribose-5P (M00007)
* Entner-Doudoroff pathway, glucose-6P => glyceraldehyde-3P + pyruvate (M00008)
* Coenzyme A biosynthesis, pantothenate => CoA (M00120)
* Lycopene biosynthesis, geranylgeranyl-PP => lycopene (M00097)
* Cytochrome c oxidase, prokaryotes (M00155)
* Glycine cleavage system (M00621)
* F-type ATPase, prokaryotes and chloroplasts (M00157)
* Fatty acid biosynthesis, elongation (M00083)
* CAM (Crassulacean acid metabolism), dark (M00168)
* Pyruvate oxidation, pyruvate => acetyl-CoA (M00307)
* beta-Oxidation (M00087)
* Arginine biosynthesis, ornithine => arginine (M00844)
* Lipoic acid biosynthesis, plants and bacteria, octanoyl-ACP => dihydrolipoyl-E2/H (M00881)
* Proline degradation, proline => glutamate (M00970)
* Zeaxanthin biosynthesis, lycopene => beta-carotene => zeaxanthin (M01045)
* GDP-Man biosynthesis, Fru-6P => GDP-Man (M01000)

Related pathways:
* Glycolysis / Gluconeogenesis; Citrate cycle (TCA cycle); Pentose phosphate pathway; Pentose and glucuronate interconversions; Fructose and mannose metabolism; Galactose metabolism; Fatty acid biosynthesis; Fatty acid degradation; Steroid biosynthesis; Ubiquinone and other terpenoid-quinone biosynthesis; Oxidative phosphorylation; Arginine biosynthesis; Purine metabolism; Pyrimidine metabolism; Alanine, aspartate and glutamate metabolism; Glycine, serine and threonine metabolism; Monobactam biosynthesis; Cysteine and methionine metabolism; Valine, leucine and isoleucine degradation; Valine, leucine and isoleucine biosynthesis; Lysine biosynthesis; Lysine degradation; Arginine and proline metabolism; Histidine metabolism; Tyrosine metabolism; Phenylalanine metabolism; Benzoate degradation; Tryptophan metabolism; Phenylalanine, tyrosine and tryptophan biosynthesis; beta-Alanine metabolism; Taurine and hypotaurine metabolism; Selenocompound metabolism; Cyanoamino acid metabolism; D-Amino acid metabolism; Glutathione metabolism; Starch and sucrose metabolism; Amino sugar and nucleotide sugar metabolism; Streptomycin biosynthesis; O-Antigen nucleotide sugar biosynthesis; Exopolysaccharide biosynthesis; Peptidoglycan biosynthesis; Teichoic acid biosynthesis; Glycerolipid metabolism; Inositol phosphate metabolism; Glycerophospholipid metabolism; Sphingolipid metabolism; Pyruvate metabolism; Chloroalkane and chloroalkene degradation; Naphthalene degradation; Aminobenzoate degradation; Glyoxylate and dicarboxylate metabolism; Nitrotoluene degradation; Propanoate metabolism; Styrene degradation; Butanoate metabolism; C5-Branched dibasic acid metabolism; One carbon pool by folate; Methane metabolism; Carbon fixation by Calvin cycle; Other carbon fixation pathways; Thiamine metabolism; Riboflavin metabolism; Vitamin B6 metabolism; Nicotinate and nicotinamide metabolism; Pantothenate and CoA biosynthesis; Biotin metabolism; Lipoic acid metabolism; Folate biosynthesis; Porphyrin metabolism; Terpenoid backbone biosynthesis; Carotenoid biosynthesis; Pinene, camphor and geraniol degradation; Nitrogen metabolism; Sulfur metabolism; Degradation of flavonoids; Biosynthesis of various plant secondary metabolites
